AGORA2 Staphylococcus aureus subsp aureus 21282: Tyrosine metabolism
Organism: Staphylococcus aureus subsp aureus 21282
3 reactions and 4 genes.

- Nicotinamide adenine dinucleotide + Prephenate → 3-(4-hydroxyphenyl)pyruvate + Carbon dioxide + Nicotinamide adenine dinucleotide - reduced in the cytosol. prephenate dehydrogenase (EC 1.3.1.12), encoded by 904753.3.59_15.peg.
- 2-Oxoglutarate + L-tyrosine ⇌ 3-(4-hydroxyphenyl)pyruvate + L-glutamate in the cytosol. Tyrosine Transaminase (EC 2.6.1.1, 2.6.1.5, 2.6.1.57, 2.6.1.9), encoded by 904753.3.20_21.peg or 904753.3.2391_17.peg.
- Nicotinamide adenine dinucleotide phosphate + Prephenate → 3-(4-hydroxyphenyl)pyruvate + Carbon dioxide + Nicotinamide adenine dinucleotide phosphate - reduced in the cytosol. PrephenateNADP+ oxidoreductase(decarboxylating) (EC 1.3.1.13), encoded by SA21282_RS03730.

Genes: 904753.3.59_15.peg, SA21282_RS03730, 904753.3.20_21.peg, 904753.3.2391_17.peg